437897.0 (lanl/friendlyNets): Lipopolysaccharide biosynthesis
Organism: Megamonas funiformis
14 reactions and 14 genes.
The model file names no subsystems; reactions are grouped by the subsystem or pathway that their identifiers have in BiGG, VMH, KEGG or MetaCyc, so a group may be only a fragment of its pathway.

1. phosphoenolpyruvate:D-arabinose-5-phosphate C-(1-carboxyvinyl)transferase (phosphate-hydrolysing, 2-carboxy-2-oxoethyl-forming) (rxn02331_c0), EC 2.5.1.55, 4.1.2.16
   H2O + Phosphoenolpyruvate + D-Arabinose5-phosphate → 3-Deoxy-D-manno-octulosonate8-phosphate + Phosphate  (cytosol)
   Genes: QIB60787.1

2. 3-Deoxy-D-manno-octulosonate-8-phosphate 8-phosphohydrolase (rxn02404_c0), EC 3.1.3.45
   H2O + 3-Deoxy-D-manno-octulosonate8-phosphate → KDO + Phosphate  (cytosol)
   Genes: QIB60785.1

3. CTP:3-deoxy-D-manno-octulosonate cytidylyltransferase (rxn02405_c0), EC 2.7.7.38
   CTP + KDO → CMP-KDO + PPi + H+  (cytosol)
   Genes: QIB60788.1

4. CMP-3-deoxy-D-manno-oct-2-ulosonate:(KDO)-lipid IVA 3-deoxy-D-manno-oct-2-ulosonate transferase (rxn03439_c0), EC 2.4.99.13
   KDO-lipid IV(A) + CMP-KDO ⇌ CMP + H+ + kdo2-lipid iva  (cytosol)
   Genes: QIB60789.1

5. Endotoxin Synthesis (lauroyl transferase) (rxn06865_c0), EC 2.3.1.-, 2.3.1.241
   kdo2-lipid iva + Dodecanoyl-ACP → Lauroyl-KDO2-lipid IV(A) + ACP  (cytosol)
   Genes: QIB60784.1 or QIB60796.1

6. CMP-3-deoxy-D-manno-oct-2-ulosonate:lipid IVA 3-deoxy-D-manno-oct-2-ulosonate transferase (rxn03182_c0), EC 2.4.99.12
   CMP-KDO + Lipid IV(A) ⇌ CMP + H+ + KDO-lipid IV(A)  (cytosol)
   Genes: QIB60789.1

7. ATP:D-glycero-beta-D-manno-heptose 7-phosphate 1-phosphotransferase (rxn03918_c0), EC 2.7.1.167
   D-Glycero-D-manno-heptose7-phosphate + ATP → D-Glycero-D-manno-heptose1-7-bisphosphate + ADP + H+  (cytosol)
   Genes: QIB60901.1 or QIB60903.1 or QIB60901.1 or QIB60903.1

8. ATP:D-glycero-beta-D-manno-heptose 1-phosphate adenylyltransferase (rxn03916_c0), EC 2.7.7.70
   D-Glycero-D-manno-heptose1-phosphate + ATP → ADP-D-glycero-D-manno-heptose + PPi  (cytosol)
   Genes: QIB60901.1 or QIB60903.1 or QIB60901.1 or QIB60903.1

9. (R)-3-Hydroxytetradecanoly-[acyl-carrier-protein]:UDP-N-acetyl-glucosamine 3-O-(3-hydroxytetradecanoyl)transferase (rxn06729_c0), EC 2.3.1.129
   UDP-N-acetylglucosamine + H+ + HMA → UDP-3-O-(beta-hydroxymyristoyl)-N-acetylglucosamine + ACP  (cytosol)
   Genes: QIB59408.1 or QIB60793.1

10. UDP-3-O-[(3R)-3-hydroxymyristoyl]-N-acetylglucosamine amidohydrolase (rxn03146_c0), EC 3.5.1.108
   UDP-3-O-(beta-hydroxymyristoyl)-N-acetylglucosamine + H2O ⇌ Acetate + UDP-3-O-(beta-hydroxymyristoyl)-D-glucosamine  (cytosol)
   Genes: QIB60795.1

11. (3R)-3-hydroxymyristoyl-[acyl-carrier protein]:UDP-3-O-[(3R)-3-hydroxymyristoyl]-alpha-D-glucosamine N-acetyltransferase (rxn06723_c0), EC 2.3.1.191
   UDP-3-O-(beta-hydroxymyristoyl)-D-glucosamine + HMA → UDP-2,3-bis(3-hydroxytetradecanoyl)glucosamine + ACP  (cytosol)
   Genes: QIB60797.1

12. UDP-2,3-bis(3-hydroxytetradecanoyl)glucosamine:2,3-bis-(3-hydroxytetradecanoyl)-alpha-D-glucosaminyl-1-phosphate 2,3-bis(3-hydroxytetradecanoyl)-glucosaminyltransferase (rxn03159_c0), EC 2.4.1.182
   UDP-2,3-bis(3-hydroxytetradecanoyl)glucosamine + Lipid X ⇌ UDP + Lipid A disaccharide  (cytosol)
   Genes: QIB60791.1

13. ATP:2,3,2',3'-tetrakis(3-hydroxytetradecanoyl)-D-glucosaminyl-beta-D-1,6-glucosaminyl-alpha-phosphate 4-O'-phosphotransferase (rxn03181_c0), EC 2.7.1.130
   Lipid A disaccharide + ATP → Lipid IV(A) + ADP + H+  (cytosol)
   Genes: QIB60789.1

14. UDP-2,3-bis[(3R)-3-hydroxymyristoyl]-alpha-D-glucosamine 2,3-bis[(3R)-3-hydroxymyristoyl]-beta-D-glucosaminyl 1-phosphate phosphohydrolase (rxn03130_c0), EC 3.6.1.54
   H2O + UDP-2,3-bis(3-hydroxytetradecanoyl)glucosamine → 2 H+ + UMP + Lipid X  (cytosol)
   Genes: QIB60792.1

Genes: QIB60789.1, QIB60787.1, QIB60901.1, QIB60903.1, QIB60785.1, QIB60791.1, QIB60797.1, QIB60795.1, QIB60788.1, QIB60784.1, QIB60796.1, QIB59408.1, QIB60793.1, QIB60792.1